One subsystem of 521097.5 (emmamglass/Bacterial_Pathogens_GENRE_Database), a genome-scale metabolic model of Capnocytophaga ochracea DSM 7271: 23 reactions and 16 genes.
The model file names no subsystems; reactions are grouped by the subsystem or pathway that their identifiers have in BiGG, VMH, KEGG or MetaCyc, so a group may be only a fragment of its pathway.
Identifiers like fsi:Flexsi_0525 are KEGG genes, often of other species, which seem to stand in for this genome's matching genes.

1. Phosphatidylcholine phosphatidohydrolase, EC 3.1.4.4
   Lecithin + H2O <-> Choline + H+ + 1,2-diacyl-sn-glycerol 3-phosphate  (cytosol)
   Genes: fsi:Flexsi_0525

2. Phosphatidylethanolamine phosphatidohydrolase, EC 3.1.4.4
   Phosphatidylethanolamine + H2O <-> 1,2-diacyl-sn-glycerol 3-phosphate + H+ + Aminoethanol  (cytosol)
   Genes: fsi:Flexsi_0525

3. CTP:phosphatidate cytidyltransferase, EC 2.7.7.41
   CTP + 1,2-diacyl-sn-glycerol 3-phosphate <-> CDP-diacylglycerol + PPi  (cytosol)
   Genes: coc:Coch_1613 or coc:Coch_1579

4. CDPdiacylglycerol:sn-glycerol-3-phosphate 3-phosphatidyltransferase, EC 2.7.8.5
   Glycerol-3-phosphate + CDP-diacylglycerol <-> Phosphatidylglycerophosphate + CMP + H+  (cytosol)
   Genes: coc:Coch_1445 or coc:Coch_1580

5. Phsophatidyl-L-serine carboxy-lyase, EC 4.1.1.65
   ps_BS + H+ <-> CO2 + Phosphatidylethanolamine  (cytosol)
   Genes: coc:Coch_1992

6. Phosphatidylethanolamine 2-acylhydrolase, EC 3.1.1.4
   H2O + Phosphatidylethanolamine <-> L-2-Lysophosphatidylethanolamine + Carboxylic acid + H+  (cytosol)
   Genes: coc:Coch_2175

7. 1-Acyl-sn-glycero-3-phosphoethanolamine aldehydohydrolase, EC 3.1.1.5
   L-2-Lysophosphatidylethanolamine + H2O <-> Carboxylic acid + Glycerophosphoethanolamine + H+  (cytosol)
   Genes: tpty:NCTC11468_01450 or gai:IMCC3135_25225 or dal:Dalk_2094

8. 2-Lysophosphatidylcholine Acylhydrolase, EC 3.1.1.5
   2-Lysolecithin + H2O <-> Glycerophosphocholine + Carboxylic acid + H+  (cytosol)
   Genes: tpty:NCTC11468_01450 or gai:IMCC3135_25225 or dal:Dalk_2094

9. L-2-Lysophosphatidylethanolamine aldehydohydrolase, EC 3.1.1.5
   L-1-Lysophosphatidylethanolamine + H2O <-> Carboxylic acid + H+ + Glycerophosphoethanolamine  (cytosol)
   Genes: gai:IMCC3135_25225 or dal:Dalk_2094

10. Phosphatidylserine 1-acylhydrolase, EC 3.1.1.32
   H2O + ps_BS <-> 2-Acyl-sn-glycero-3-phosphoserine + Carboxylic acid + H+  (cytosol)
   Genes: coc:Coch_2175

11. Phosphatidylethanolamine 1-acylhydrolase, EC 3.1.1.32
   H2O + Phosphatidylethanolamine <-> Carboxylic acid + H+ + L-1-Lysophosphatidylethanolamine  (cytosol)
   Genes: coc:Coch_2175

12. Glycerophosphodiester phosphodiesterase (Glycerophosphoethanolamine), EC 3.1.4.2, 3.1.4.46
   H2O + Glycerophosphoethanolamine -> H+ + Glycerol-3-phosphate + Aminoethanol  (cytosol)
   Genes: euz:DVS28_a5011 or coc:Coch_1204

13. 1.1.1.8-RXN, EC 1.1.1.94
   NAD + Glycerol-3-phosphate <-> NADH + H+ + Glycerone-phosphate  (cytosol)
   Genes: coc:Coch_0393

14. Glycerol-3-Phosphate Dehydrogenase (Nad(P)+)-(Nadp), EC 1.1.1.94
   NADP + Glycerol-3-phosphate <-> NADPH + H+ + Glycerone-phosphate  (cytosol)
   Genes: coc:Coch_0393

15. 2-Acyl-sn-glycero-3-phosphocholine acylhydrolase, EC 3.1.1.5
   3-Lysolecithin + H2O <-> Fatty acid + H+ + Glycerophosphocholine  (cytosol)
   Genes: gai:IMCC3135_25225 or dal:Dalk_2094

16. Sn-Glycero-3-Phosphocholine Glycerophosphohydrolase, EC 3.1.4.2, 3.1.4.46
   H2O + Glycerophosphocholine -> H+ + Glycerol-3-phosphate + Choline  (cytosol)
   Genes: euz:DVS28_a5011 or coc:Coch_1204

17. Phosphatidylcholine 2-acylhydrolase, EC 3.1.1.4
   H2O + Lecithin <-> H+ + 2-Lysolecithin + Fatty acid  (cytosol)
   Genes: coc:Coch_2175

18. Phosphatidylcholine 1-acylhydrolase, EC 3.1.1.32
   H2O + Lecithin <-> H+ + 3-Lysolecithin + Fatty acid  (cytosol)
   Genes: coc:Coch_2175

19. Geranylgeranyl Diphosphate:Sn-3-O-(Geranylgeranyl)Glycerol 1-Phosphate Geranylgeranyltransferase, EC 2.5.1.42
   sn-3-O-(Geranylgeranyl)glycerol 1-phosphate + Geranylgeranyl diphosphate -> 2,3-Bis-O-(geranylgeranyl)glycerol 1-phosphate + PPi + H+  (cytosol)
   Genes: coc:Coch_0306

20. cardiolipin synthase, EC 2.7.8.-
   2 Phosphatidylglycerol <-> Cardiolipin + Glycerol  (cytosol)
   Genes: coc:Coch_0508

21. S-Adenosyl-L-Methionine:Methylethanolamine Phosphate N-Methyltransferase, EC 2.1.1.103
   N-Methylethanolamine phosphate + S-Adenosyl-L-methionine -> Phosphodimethylethanolamine + S-Adenosyl-homocysteine + H+  (cytosol)
   Genes: saci:Sinac_7015

22. S-Adenosyl-L-Methionine:Phosphodimethylethanolamine N-Methyltransferase, EC 2.1.1.103
   Phosphocholine + S-Adenosyl-homocysteine + H+ -> S-Adenosyl-L-methionine + Phosphodimethylethanolamine  (cytosol)
   Genes: saci:Sinac_7015

23. Phosphoethanolamine N-methyltransferase, EC 2.1.1.103
   Phosphoethanolamine + S-Adenosyl-L-methionine <-> S-Adenosyl-homocysteine + H+ + N-Methylethanolamine phosphate  (cytosol)
   Genes: saci:Sinac_7015

Genes: fsi:Flexsi_0525, tpty:NCTC11468_01450, gai:IMCC3135_25225, dal:Dalk_2094, coc:Coch_1613, coc:Coch_1579, coc:Coch_1445, coc:Coch_1580, saci:Sinac_7015, euz:DVS28_a5011, coc:Coch_1204, coc:Coch_1992, coc:Coch_0306, coc:Coch_0393, coc:Coch_0508, coc:Coch_2175

Subsystem: Glycerophospholipid metabolism